gondoate biosynthesis (anaerobic) in an organism or community that the file does not name
Subsystem of output_orthofinder_from_IAI1 (PaulineGHG/aucomana), a genome-scale metabolic model of an organism or community that the file does not name. It holds 4 reactions and 6 genes.

1. 3-oxoacyl-[acyl-carrier-protein] synthase II (RXN-16629)
   an oleoyl-[acp] + a malonyl-[acp] + H+ => an (11Z)-3-oxo-icos-11-enoyl-[acp] + a soluble [acyl-carrier protein] + CO2  (cytosol)
   Genes: (LF82_0607) or (LF82_0609) or (LF82_0605)

2. 3-oxoacyl-[acyl-carrier-protein] reductase (RXN-16630)
   an (11Z)-3-oxo-icos-11-enoyl-[acp] + NADPH + H+ => a (3R,11Z)-3-hydroxy-icos-11-enoyl-[acp] + NADP+  (cytosol)
   Genes: LF82_0608

3. beta-hydroxydecanoyl thioester dehydrase (RXN-16631)
   a (3R,11Z)-3-hydroxy-icos-11-enoyl-[acp] => a (2E,11Z)-icosa-2,11-dienoyl-[acp] + H2O  (cytosol)
   Genes: LF82_0604

4. enoyl-[acyl-carrier-protein] reductase, NADH-dependent (RXN-16632)
   a (2E,11Z)-icosa-2,11-dienoyl-[acp] + NADH + H+ => a gondoyl-[acp] + NAD+  (cytosol)
   Genes: LF82_0610

Genes: LF82_0607, LF82_0609, LF82_0605, LF82_0608, LF82_0604, LF82_0610